One subsystem of S_sonnei (behzadk/ParaGEM), a genome-scale metabolic model of an organism or community that the file does not name: 274 reactions and 18 genes (part 2 of 2).
The model file names no subsystems; reactions are grouped by the subsystem or pathway that their identifiers have in BiGG, VMH, KEGG or MetaCyc, so a group may be only a fragment of its pathway.

reaction | equation | compartment | EC | gene rule | PMID
Glyceraldehyde transport via diffusion (extracellular to periplasm) | D-Glyceraldehyde [extracellular space] <=> D-Glyceraldehyde [periplasm] | several | - | EFZ51190_1 or EFZ54309_1 or EFZ54596_1 or EFZ54652_1 or EFZ55245_1 or EFZ55333_1 | -
Glycine betaine transport via diffusion (extracellular to periplasm) | Glycine betaine [extracellular space] <=> Glycine betaine [periplasm] | several | - | EFZ51190_1 or EFZ54309_1 or EFZ54596_1 or EFZ54652_1 or EFZ55245_1 or EFZ55333_1 | -
Glycerol-2-phosphate transport via diffusion (extracellular to periplasm) | Glycerol 2-phosphate [extracellular space] <=> Glycerol 2-phosphate [periplasm] | several | - | EFZ51190_1 or EFZ54309_1 or EFZ54596_1 or EFZ54652_1 or EFZ55245_1 or EFZ55333_1 | -
Glycerol-3-phosphate transport via diffusion (extracellular to periplasm) | Glycerol 3-phosphate [extracellular space] <=> Glycerol 3-phosphate [periplasm] | several | - | EFZ51190_1 or EFZ54309_1 or EFZ54596_1 or EFZ54652_1 or EFZ55245_1 or EFZ55333_1 | -
D-glycerate transport via diffusion (extracellular to periplasm) | (R)-Glycerate [extracellular space] <=> (R)-Glycerate [periplasm] | several | - | EFZ51190_1 or EFZ54309_1 or EFZ54596_1 or EFZ54652_1 or EFZ55245_1 or EFZ55333_1 | -
Glycolate transport via diffusion (extracellular to periplasm) | Glycolate [extracellular space] <=> Glycolate [periplasm] | several | - | EFZ51190_1 or EFZ54309_1 or EFZ54596_1 or EFZ54652_1 or EFZ55245_1 or EFZ55333_1 | -
Glycerol transport via diffusion (extracellular to periplasm) | Glycerol [extracellular space] <=> Glycerol [periplasm] | several | - | EFZ51190_1 or EFZ52694_1 or EFZ53423_1 or EFZ54309_1 or EFZ54596_1 or EFZ54652_1 or EFZ55245_1 or EFZ55333_1 | -
Glycine transport via diffusion (extracellular to periplasm) | Glycine [extracellular space] <=> Glycine [periplasm] | several | - | EFZ51190_1 or EFZ54309_1 or EFZ54596_1 or EFZ54652_1 or EFZ55245_1 or EFZ55333_1 | -
GMP transport via diffusion (extracellular to periplasm) | GMP [extracellular space] <=> GMP [periplasm] | several | - | EFZ51190_1 or EFZ54309_1 or EFZ54596_1 or EFZ54652_1 or EFZ55245_1 or EFZ55333_1 | -
Guanosine transport via diffusion (extracellular to periplasm) | Guanosine [extracellular space] <=> Guanosine [periplasm] | several | - | EFZ51190_1 or EFZ54309_1 or EFZ54596_1 or EFZ54652_1 or EFZ55245_1 or EFZ55333_1 | -
Glutathione transport via diffusion (extracellular to periplasm) | Reduced glutathione [extracellular space] <=> Reduced glutathione [periplasm] | several | - | EFZ51190_1 or EFZ54309_1 or EFZ54596_1 or EFZ54652_1 or EFZ55245_1 or EFZ55333_1 | -
GTP transport via diffusion (extracellular to periplasm) | GTP [extracellular space] <=> GTP [periplasm] | several | - | EFZ51190_1 or EFZ54309_1 or EFZ54596_1 or EFZ54652_1 or EFZ55245_1 or EFZ55333_1 | -
Hydrogen peroxide transport via diffusion (external) | Hydrogen peroxide [extracellular space] <=> Hydrogen peroxide [periplasm] | several | - | EFZ51190_1 or EFZ54309_1 or EFZ54596_1 or EFZ54652_1 or EFZ55245_1 or EFZ55333_1 | -
H2O transport via diffusion (extracellular to periplasm) | H2O [extracellular space] <=> H2O [periplasm] | several | - | EFZ49710_1 or EFZ51190_1 or EFZ51223_1 or EFZ52694_1 or EFZ53423_1 or EFZ53871_1 or EFZ54309_1 or EFZ54596_1 or EFZ54652_1 or EFZ55245_1 or EFZ55333_1 (can also be spontaneous) | -
H2s transport via diffusion (extracellular to periplasm) | Hydrogen sulfide [extracellular space] <=> Hydrogen sulfide [periplasm] | several | - | EFZ51190_1 or EFZ54309_1 or EFZ54596_1 or EFZ54652_1 or EFZ55245_1 or EFZ55333_1 | -
Hydrogen transport via diffusion (extracellular to periplasm) | H2 [extracellular space] <=> H2 [periplasm] | several | - | EFZ51190_1 or EFZ52694_1 or EFZ53423_1 or EFZ54309_1 or EFZ54596_1 or EFZ54652_1 or EFZ55245_1 or EFZ55333_1 | -
3-hydroxycinnamic acid transport via diffusion (extracellular to periplasm) | 3-hydroxycinnamic acid [extracellular space] <=> 3-hydroxycinnamic acid [periplasm] | several | - | EFZ51190_1 or EFZ54309_1 or EFZ54596_1 or EFZ54652_1 or EFZ55245_1 or EFZ55333_1 | -
Mercury (Hg+2) transport via diffusion (extracellular to periplasm) | Hg2+ [extracellular space] <=> Hg2+ [periplasm] | several | - | EFZ51190_1 or EFZ54309_1 or EFZ54596_1 or EFZ54652_1 or EFZ55245_1 or EFZ55333_1 | -
L-histidine transport via diffusion (extracellular to periplasm) | L-Histidine [extracellular space] <=> L-Histidine [periplasm] | several | - | EFZ51190_1 or EFZ54309_1 or EFZ54596_1 or EFZ54652_1 or EFZ55245_1 or EFZ55333_1 | -
L-homoserine transport via diffusion (extracellular to periplasm) | L-Homoserine [extracellular space] <=> L-Homoserine [periplasm] | several | - | EFZ51190_1 or EFZ54309_1 or EFZ54596_1 or EFZ54652_1 or EFZ55245_1 or EFZ55333_1 | -
3-(3-hydroxyphenyl)propionate transport via diffusion (extracellular to periplasm) | 3-(3-hydroxy-phenyl)propionate [extracellular space] <=> 3-(3-hydroxy-phenyl)propionate [periplasm] | several | - | EFZ51190_1 or EFZ54309_1 or EFZ54596_1 or EFZ54652_1 or EFZ55245_1 or EFZ55333_1 | -
Proton transport via diffusion (extracellular to periplasm) | H+ [extracellular space] <=> H+ [periplasm] | several | - | EFZ51190_1 or EFZ52694_1 or EFZ53423_1 or EFZ54309_1 or EFZ54596_1 or EFZ54652_1 or EFZ55245_1 or EFZ55333_1 | -
Hexanoate transport via diffusion (extracellular to periplasm) | Hexanoate (n-C6:0) [extracellular space] <=> Hexanoate (n-C6:0) [periplasm] | several | - | EFZ51190_1 or EFZ54309_1 or EFZ54596_1 or EFZ54652_1 or EFZ55245_1 or EFZ55333_1 | -
Hypoxanthine transport via diffusion (extracellular to periplasm) | Hypoxanthine [extracellular space] <=> Hypoxanthine [periplasm] | several | - | EFZ51190_1 or EFZ52694_1 or EFZ53423_1 or EFZ54309_1 or EFZ54596_1 or EFZ54652_1 or EFZ55245_1 or EFZ55333_1 | -
Citrate transport via diffusion extracellular to periplasm | Isocitrate [extracellular space] <=> Isocitrate [periplasm] | several | - | EFZ49992_1 or EFZ54309_1 or EFZ54596_1 or EFZ54652_1 or EFZ55245_1 or EFZ55333_1 | -
L-idonate transport via diffusion (extracellular to periplasm) | L-Idonate [extracellular space] <=> L-Idonate [periplasm] | several | - | EFZ51190_1 or EFZ54309_1 or EFZ54596_1 or EFZ54652_1 or EFZ55245_1 or EFZ55333_1 | -
L-isoleucine transport via diffusion (extracellular to periplasm) | L-Isoleucine [extracellular space] <=> L-Isoleucine [periplasm] | several | - | EFZ51190_1 or EFZ52694_1 or EFZ53423_1 or EFZ54309_1 or EFZ54596_1 or EFZ54652_1 or EFZ55245_1 or EFZ55333_1 | -
IMP transport via diffusion (extracellular to periplasm) | IMP [extracellular space] <=> IMP [periplasm] | several | - | EFZ51190_1 or EFZ54309_1 or EFZ54596_1 or EFZ54652_1 or EFZ55245_1 or EFZ55333_1 | -
Indole transport via diffusion (extracellular to periplasm) | Indole [extracellular space] <=> Indole [periplasm] | several | - | EFZ51190_1 or EFZ54309_1 or EFZ54596_1 or EFZ54652_1 or EFZ55245_1 or EFZ55333_1 | -
Inositol transport via diffusion (extracellular to periplasm) | Myo-Inositol [extracellular space] <=> Myo-Inositol [periplasm] | several | - | EFZ51190_1 or EFZ54309_1 or EFZ54596_1 or EFZ54652_1 or EFZ55245_1 or EFZ55333_1 | -
Isethionate transport via diffusion (extracellular to periplasm) | Isethionic acid [extracellular space] <=> Isethionic acid [periplasm] | several | - | EFZ51190_1 or EFZ52694_1 or EFZ53423_1 or EFZ54309_1 or EFZ54596_1 or EFZ54652_1 or EFZ55245_1 or EFZ55333_1 | -
Potassium transport via diffusion (extracellular to periplasm) | Potassium [extracellular space] <=> Potassium [periplasm] | several | - | EFZ51190_1 or EFZ52694_1 or EFZ53423_1 or EFZ54309_1 or EFZ54596_1 or EFZ54652_1 or EFZ55245_1 or EFZ55333_1 | -
L-alanyl-D-glutamate transport via diffusion (extracellular to periplasm) | L-alanine-D-glutamate [extracellular space] <=> L-alanine-D-glutamate [periplasm] | several | - | EFZ51190_1 or EFZ54309_1 or EFZ54596_1 or EFZ54652_1 or EFZ55245_1 or EFZ55333_1 | -
L-alanyl-L-glutamate transport via diffusion (extracellular to periplasm) | L-alanine-L-glutamate [extracellular space] <=> L-alanine-L-glutamate [periplasm] | several | - | EFZ51190_1 or EFZ54309_1 or EFZ54596_1 or EFZ54652_1 or EFZ55245_1 or EFZ55333_1 | -
Lactose transport via diffusion (extracellular to periplasm) | Lactose [extracellular space] <=> Lactose [periplasm] | several | - | EFZ51190_1 or EFZ54309_1 or EFZ54596_1 or EFZ54652_1 or EFZ55245_1 or EFZ55333_1 | -
L-leucine transport via diffusion (extracellular to periplasm) | L-Leucine [extracellular space] <=> L-Leucine [periplasm] | several | - | EFZ51190_1 or EFZ52694_1 or EFZ53423_1 or EFZ54309_1 or EFZ54596_1 or EFZ54652_1 or EFZ55245_1 or EFZ55333_1 | -
Lipoate transport via diffusion (extracellular to periplasm) | Lipoate [extracellular space] <=> Lipoate [periplasm] | several | - | EFZ51190_1 or EFZ54309_1 or EFZ54596_1 or EFZ54652_1 or EFZ55245_1 or EFZ55333_1 | -
L-lactate transport via diffusion (extracellular to periplasm) | L-Lactate [extracellular space] <=> L-Lactate [periplasm] | several | - | EFZ51190_1 or EFZ54309_1 or EFZ54596_1 or EFZ54652_1 or EFZ55245_1 or EFZ55333_1 | -
L-lysine transport via diffusion (extracellular to periplasm) | L-Lysine [extracellular space] <=> L-Lysine [periplasm] | several | - | EFZ51190_1 or EFZ52694_1 or EFZ53423_1 or EFZ54309_1 or EFZ54596_1 or EFZ54652_1 or EFZ55245_1 or EFZ55333_1 | -
L-Lyxose transport via diffusion (extracellular to periplasm) | L-Lyxose [extracellular space] <=> L-Lyxose [periplasm] | several | - | EFZ51190_1 or EFZ54309_1 or EFZ54596_1 or EFZ54652_1 or EFZ55245_1 or EFZ55333_1 | -
D-Malate transport via diffusion (extracellular to periplasm) | D-Malate [extracellular space] <=> D-Malate [periplasm] | several | - | EFZ51190_1 or EFZ54309_1 or EFZ54596_1 or EFZ54652_1 or EFZ55245_1 or EFZ55333_1 | -
Malate transport via diffusion (extracellular to periplasm) | L-Malate [extracellular space] <=> L-Malate [periplasm] | several | - | EFZ51190_1 or EFZ54309_1 or EFZ54596_1 or EFZ54652_1 or EFZ55245_1 or EFZ55333_1 | -
Mannose 6-phosphate transport via diffusion (extracellular to periplasm) | D-Mannose 6-phosphate [extracellular space] <=> D-Mannose 6-phosphate [periplasm] | several | - | EFZ51190_1 or EFZ54309_1 or EFZ54596_1 or EFZ54652_1 or EFZ55245_1 or EFZ55333_1 | -
2-O-alpha-mannosyl-D-glycerate transport via diffusion (extracellular to periplasm) | 2(alpha-D-Mannosyl)-D-glycerate [extracellular space] <=> 2(alpha-D-Mannosyl)-D-glycerate [periplasm] | several | - | EFZ51190_1 or EFZ54309_1 or EFZ54596_1 or EFZ54652_1 or EFZ55245_1 or EFZ55333_1 | -
D-mannose transport via diffusion (extracellular to periplasm) | D-Mannose [extracellular space] <=> D-Mannose [periplasm] | several | - | EFZ51190_1 or EFZ54309_1 or EFZ54596_1 or EFZ54652_1 or EFZ55245_1 or EFZ55333_1 | -
Melibiose transport via diffusion (extracellular to periplasm) | Melibiose [extracellular space] <=> Melibiose [periplasm] | several | - | EFZ51190_1 or EFZ54309_1 or EFZ54596_1 or EFZ54652_1 or EFZ55245_1 or EFZ55333_1 | -
Methanol transport via diffusion (extracellular to periplasm) | Methanol [extracellular space] <=> Methanol [periplasm] | several | - | EFZ51190_1 or EFZ52694_1 or EFZ53423_1 or EFZ54309_1 or EFZ54596_1 or EFZ54652_1 or EFZ55245_1 or EFZ55333_1 | -
L-methionine S-oxide diffusion (extracellular) | L-Methionine Sulfoxide [extracellular space] <=> L-Methionine Sulfoxide [periplasm] | several | - | EFZ51190_1 or EFZ54309_1 or EFZ54596_1 or EFZ54652_1 or EFZ55245_1 or EFZ55333_1 | -
L-methionine R-oxide diffusion (extracellular) | L-methionine-R-sulfoxide [extracellular space] <=> L-methionine-R-sulfoxide [periplasm] | several | - | EFZ51190_1 or EFZ54309_1 or EFZ54596_1 or EFZ54652_1 or EFZ55245_1 or EFZ55333_1 | -
L-methionine transport via diffusion (extracellular to periplasm) | L-Methionine [extracellular space] <=> L-Methionine [periplasm] | several | - | EFZ51190_1 or EFZ54309_1 or EFZ54596_1 or EFZ54652_1 or EFZ55245_1 or EFZ55333_1 | -
Magnesium (Mg+2) transport via diffusion (extracellular to periplasm) | Magnesium [extracellular space] <=> Magnesium [periplasm] | several | - | EFZ51190_1 or EFZ52694_1 or EFZ53423_1 or EFZ54309_1 or EFZ54596_1 or EFZ54652_1 or EFZ55245_1 or EFZ55333_1 | -
Minocycline transport via diffusion (extracellular to periplasm) | Minocycline [extracellular space] <=> Minocycline [periplasm] | several | - | EFZ51190_1 or EFZ54309_1 or EFZ54596_1 or EFZ54652_1 or EFZ55245_1 or EFZ55333_1 | -
Mannitol transport via diffusion (extracellular to periplasm) | D-Mannitol [extracellular space] <=> D-Mannitol [periplasm] | several | - | EFZ51190_1 or EFZ54309_1 or EFZ54596_1 or EFZ54652_1 or EFZ55245_1 or EFZ55333_1 | -
Manganese (Mn+2) transport via diffusion (extracellular to periplasm) | Mn2+ [extracellular space] <=> Mn2+ [periplasm] | several | - | EFZ51190_1 or EFZ52694_1 or EFZ53423_1 or EFZ54309_1 or EFZ54596_1 or EFZ54652_1 or EFZ55245_1 or EFZ55333_1 | -
Molybdate transport via diffusion (extracellular to periplasm) | Molybdate [extracellular space] <=> Molybdate [periplasm] | several | - | EFZ51190_1 or EFZ52694_1 or EFZ53423_1 or EFZ54309_1 or EFZ54596_1 or EFZ54652_1 or EFZ55245_1 or EFZ55333_1 | -
Methanesulfonate transport via diffusion (extracellular to periplasm) | Methanesulfonate [extracellular space] <=> Methanesulfonate [periplasm] | several | - | EFZ51190_1 or EFZ52694_1 or EFZ53423_1 or EFZ54309_1 or EFZ54596_1 or EFZ54652_1 or EFZ55245_1 or EFZ55333_1 | -
Nitrious oxide transport via diffusion (extracellular to periplasm) | Nitrous oxide [extracellular space] <=> Nitrous oxide [periplasm] | several | - | EFZ51190_1 or EFZ54309_1 or EFZ54596_1 or EFZ54652_1 or EFZ55245_1 or EFZ55333_1 | -
Nicotinic acid transport via diffusion (extracellular to periplasm) | Nicotinate [extracellular space] <=> Nicotinate [periplasm] | several | - | EFZ51190_1 or EFZ54309_1 or EFZ54596_1 or EFZ54652_1 or EFZ55245_1 or EFZ55333_1 | -
Sodium transport via diffusion (extracellular to periplasm) | Sodium [extracellular space] <=> Sodium [periplasm] | several | - | EFZ51190_1 or EFZ52694_1 or EFZ53423_1 or EFZ54309_1 or EFZ54596_1 or EFZ54652_1 or EFZ55245_1 or EFZ55333_1 | -
Ammonia transport via diffusion (extracellular to periplasm) | Ammonium [extracellular space] <=> Ammonium [periplasm] | several | - | EFZ51190_1 or EFZ52694_1 or EFZ53423_1 or EFZ54309_1 or EFZ54596_1 or EFZ54652_1 or EFZ55245_1 or EFZ55333_1 (can also be spontaneous) | -
Nickel transport via diffusion (extracellular to periplasm) | Nickel [extracellular space] <=> Nickel [periplasm] | several | - | EFZ51190_1 or EFZ52694_1 or EFZ53423_1 or EFZ54309_1 or EFZ54596_1 or EFZ54652_1 or EFZ55245_1 or EFZ55333_1 | -
NMN transport via diffusion (extracellular to periplasm) | NMN [extracellular space] <=> NMN [periplasm] | several | - | EFZ51190_1 or EFZ54309_1 or EFZ54596_1 or EFZ54652_1 or EFZ55245_1 or EFZ55333_1 | -
Nitrite transport via diffusion (extracellular to periplasm) | Nitrite [extracellular space] <=> Nitrite [periplasm] | several | - | EFZ51190_1 or EFZ52694_1 or EFZ53423_1 or EFZ54309_1 or EFZ54596_1 or EFZ54652_1 or EFZ55245_1 or EFZ55333_1 | -
Nitrate transport via diffusion (extracellular to periplasm) | Nitrate [extracellular space] <=> Nitrate [periplasm] | several | - | EFZ51190_1 or EFZ52694_1 or EFZ53423_1 or EFZ54309_1 or EFZ54596_1 or EFZ54652_1 or EFZ55245_1 or EFZ55333_1 | -
Nitric oxide transport via diffusion (extracellular to periplasm) | Nitric oxide [extracellular space] <=> Nitric oxide [periplasm] | several | - | EFZ51190_1 or EFZ54309_1 or EFZ54596_1 or EFZ54652_1 or EFZ55245_1 or EFZ55333_1 | -
Oxygen transport via diffusion (extracellular to periplasm) | O2 [extracellular space] <=> O2 [periplasm] | several | - | EFZ51190_1 or EFZ54309_1 or EFZ54596_1 or EFZ54652_1 or EFZ55245_1 or EFZ55333_1 | -
Oxaloacetate transport via diffusion extracellular to periplasm | Oxaloacetate [extracellular space] <=> Oxaloacetate [periplasm] | several | 5.3.2.2 | EFZ49992_1 or EFZ54309_1 or EFZ54596_1 or EFZ54652_1 or EFZ55245_1 or EFZ55333_1 | -
Octanoate transport via diffusion (extracellular to periplasm) | Octanoate (n-C8:0) [extracellular space] <=> Octanoate (n-C8:0) [periplasm] | several | - | EFZ51190_1 or EFZ54309_1 or EFZ54596_1 or EFZ54652_1 or EFZ55245_1 or EFZ55333_1 | -
Ornithine transport via diffusion (extracellular to periplasm) | Ornithine [extracellular space] <=> Ornithine [periplasm] | several | - | EFZ51190_1 or EFZ54309_1 or EFZ54596_1 or EFZ54652_1 or EFZ55245_1 or EFZ55333_1 | -
Orotate transport via diffusion (extracellular to periplasm) | Orotate [extracellular space] <=> Orotate [periplasm] | several | - | EFZ51190_1 or EFZ54309_1 or EFZ54596_1 or EFZ54652_1 or EFZ55245_1 or EFZ55333_1 | -
Phenethylacetaldehyde transport via diffusion (extracellular to periplasm) | Phenylacetaldehyde [extracellular space] <=> Phenylacetaldehyde [periplasm] | several | - | EFZ51190_1 or EFZ54309_1 or EFZ54596_1 or EFZ54652_1 or EFZ55245_1 or EFZ55333_1 | -
Phenethylamine transport via diffusion (extracellular to periplasm) | Phenethylamine [extracellular space] <=> Phenethylamine [periplasm] | several | - | EFZ51190_1 or EFZ54309_1 or EFZ54596_1 or EFZ54652_1 or EFZ55245_1 or EFZ55333_1 | -
L-phenylalanine transport via diffusion (extracellular to periplasm) | L-Phenylalanine [extracellular space] <=> L-Phenylalanine [periplasm] | several | - | EFZ51190_1 or EFZ54309_1 or EFZ54596_1 or EFZ54652_1 or EFZ55245_1 or EFZ55333_1 | -
Phosphate transport via diffusion (extracellular to periplasm) | Phosphate [extracellular space] <=> Phosphate [periplasm] | several | - | EFZ51190_1 or EFZ52694_1 or EFZ53423_1 or EFZ54309_1 or EFZ54596_1 or EFZ54652_1 or EFZ55245_1 or EFZ55333_1 | -
Pantothenate transport via diffusion (extracellular to periplasm) | (R)-Pantothenate [extracellular space] <=> (R)-Pantothenate [periplasm] | several | - | EFZ51190_1 or EFZ54309_1 or EFZ54596_1 or EFZ54652_1 or EFZ55245_1 or EFZ55333_1 | -
Propanal transport via diffusion (extracellular to periplasm) | Propanal [extracellular space] <=> Propanal [periplasm] | several | - | EFZ51190_1 or EFZ54309_1 or EFZ54596_1 or EFZ54652_1 or EFZ55245_1 or EFZ55333_1 | -
Propionate transport via diffusion | Propionate (n-C3:0) [extracellular space] <=> Propionate (n-C3:0) [periplasm] | several | - | EFZ51190_1 or EFZ52694_1 or EFZ53423_1 or EFZ54309_1 or EFZ54596_1 or EFZ54652_1 or EFZ55245_1 or EFZ55333_1 | -
3-phenylpropionate transport via diffusion (extracellular to periplasm) | Phenylpropanoate [extracellular space] <=> Phenylpropanoate [periplasm] | several | - | EFZ51190_1 or EFZ54309_1 or EFZ54596_1 or EFZ54652_1 or EFZ55245_1 or EFZ55333_1 | -
Phosphonate transport via diffusion (extracellular to periplasm) | Phosphonate [extracellular space] <=> Phosphonate [periplasm] | several | - | EFZ51190_1 or EFZ54309_1 or EFZ54596_1 or EFZ54652_1 or EFZ55245_1 or EFZ55333_1 | -
L-Prolinylglycine transport via diffusion (extracellular to periplasm) | L-Prolinylglycine [extracellular space] <=> L-Prolinylglycine [periplasm] | several | - | EFZ51190_1 or EFZ54309_1 or EFZ54596_1 or EFZ54652_1 or EFZ55245_1 or EFZ55333_1 | -
L-proline transport via diffusion (extracellular to periplasm) | L-Proline [extracellular space] <=> L-Proline [periplasm] | several | - | EFZ51190_1 or EFZ54309_1 or EFZ54596_1 or EFZ54652_1 or EFZ55245_1 or EFZ55333_1 | -
Psicoselysine transporter via diffusion (extracellular) | Psicoselysine [extracellular space] <=> Psicoselysine [periplasm] | several | - | EFZ51190_1 or EFZ54309_1 or EFZ54596_1 or EFZ54652_1 or EFZ55245_1 or EFZ55333_1 | -
Phospho-L-serine transport via diffusion (extracellular to periplasm) | O-Phospho-L-serine [extracellular space] <=> O-Phospho-L-serine [periplasm] | several | - | EFZ51190_1 or EFZ54309_1 or EFZ54596_1 or EFZ54652_1 or EFZ55245_1 or EFZ55333_1 | -
Putrescine transport via diffusion (extracellular to periplasm) | Putrescine [extracellular space] <=> Putrescine [periplasm] | several | - | EFZ51190_1 or EFZ54309_1 or EFZ54596_1 or EFZ54652_1 or EFZ55245_1 or EFZ55333_1 | -
Pyridoxamine transport via diffusion (extracellular) | Pyridoxamine [extracellular space] <=> Pyridoxamine [periplasm] | several | - | EFZ51190_1 or EFZ54309_1 or EFZ54596_1 or EFZ54652_1 or EFZ55245_1 or EFZ55333_1 | -
Pyridoxine transport via diffusion (extracellular) | Pyridoxine [extracellular space] <=> Pyridoxine [periplasm] | several | - | EFZ51190_1 or EFZ54309_1 or EFZ54596_1 or EFZ54652_1 or EFZ55245_1 or EFZ55333_1 | -
Pyridoxal transport via diffusion (extracellular) | Pyridoxal [extracellular space] <=> Pyridoxal [periplasm] | several | - | EFZ51190_1 or EFZ54309_1 or EFZ54596_1 or EFZ54652_1 or EFZ55245_1 or EFZ55333_1 | -
Pyruvate transport via diffusion (extracellular to periplasm) | Pyruvate [extracellular space] <=> Pyruvate [periplasm] | several | - | EFZ51190_1 or EFZ52694_1 or EFZ53423_1 or EFZ54309_1 or EFZ54596_1 or EFZ54652_1 or EFZ55245_1 or EFZ55333_1 | -
Quinate transport via diffusion (extracellular to periplasm) | Quinate [extracellular space] <=> Quinate [periplasm] | several | - | EFZ51190_1 or EFZ54309_1 or EFZ54596_1 or EFZ54652_1 or EFZ55245_1 or EFZ55333_1 | -
Ribose 5-phosphate transport via diffusion (extracellular to periplasm) | Alpha-D-Ribose 5-phosphate [extracellular space] <=> Alpha-D-Ribose 5-phosphate [periplasm] | several | - | EFZ51190_1 or EFZ54309_1 or EFZ54596_1 or EFZ54652_1 or EFZ55245_1 or EFZ55333_1 | -
Raffinose transport transport via diffusion extracellular to periplasm | Raffinose [extracellular space] <=> Raffinose [periplasm] | several | - | EFZ49992_1 or EFZ51190_1 or EFZ54309_1 or EFZ54596_1 or EFZ54652_1 or EFZ54857_1 or EFZ55245_1 or EFZ55333_1 | -
Ribose transport via diffusion (extracellular to periplasm) | D-Ribose [extracellular space] <=> D-Ribose [periplasm] | several | - | EFZ51190_1 or EFZ54309_1 or EFZ54596_1 or EFZ54652_1 or EFZ55245_1 or EFZ55333_1 | -
L-rhamnose transport via diffusion (extracellular to periplasm) | L-Rhamnose [extracellular space] <=> L-Rhamnose [periplasm] | several | - | EFZ51190_1 or EFZ54309_1 or EFZ54596_1 or EFZ54652_1 or EFZ55245_1 or EFZ55333_1 | -
D-sorbitol transport via diffusion (extracellular to periplasm) | D-Sorbitol [extracellular space] <=> D-Sorbitol [periplasm] | several | - | EFZ51190_1 or EFZ54309_1 or EFZ54596_1 or EFZ54652_1 or EFZ55245_1 or EFZ55333_1 | -
L-serine transport via diffusion (extracellular to periplasm) | L-Serine [extracellular space] <=> L-Serine [periplasm] | several | - | EFZ51190_1 or EFZ54309_1 or EFZ54596_1 or EFZ54652_1 or EFZ55245_1 or EFZ55333_1 | -
Shikimate transport via diffusion (extracellular to periplasm) | Shikimate [extracellular space] <=> Shikimate [periplasm] | several | - | EFZ51190_1 or EFZ54309_1 or EFZ54596_1 or EFZ54652_1 or EFZ55245_1 or EFZ55333_1 | -
Sulfite transport via diffusion (extracellular to periplasm) | Sulfite [extracellular space] <=> Sulfite [periplasm] | several | - | EFZ51190_1 or EFZ52694_1 or EFZ53423_1 or EFZ54309_1 or EFZ54596_1 or EFZ54652_1 or EFZ55245_1 or EFZ55333_1 | -
Sulfate transport via diffusion (extracellular to periplasm) | Sulfate [extracellular space] <=> Sulfate [periplasm] | several | - | EFZ51190_1 or EFZ52694_1 or EFZ53423_1 or EFZ54309_1 or EFZ54596_1 or EFZ54652_1 or EFZ55245_1 or EFZ55333_1 | -
Spermidine transport via diffusion (extracellular to periplasm) | Spermidine [extracellular space] <=> Spermidine [periplasm] | several | - | EFZ51190_1 or EFZ54309_1 or EFZ54596_1 or EFZ54652_1 or EFZ55245_1 or EFZ55333_1 | -
Succinate transport via diffusion (extracellular to periplasm) | Succinate [extracellular space] <=> Succinate [periplasm] | several | - | EFZ51190_1 or EFZ54309_1 or EFZ54596_1 or EFZ54652_1 or EFZ55245_1 or EFZ55333_1 | -
Sucrose transport transport via diffusion (extracellular to periplasm) | Sucrose [extracellular space] <=> Sucrose [periplasm] | several | - | EFZ51190_1 or EFZ54309_1 or EFZ54596_1 or EFZ54652_1 or EFZ55245_1 or EFZ55333_1 | -
Sucrose transport via permease | Sucrose [periplasm] => Sucrose [cytosol] | several | - | EFZ54539_1 or EFZ54705_1 | -
Sulfoaceate transport via diffusion (extracellular to periplasm) | Sulfoacetate [extracellular space] <=> Sulfoacetate [periplasm] | several | - | EFZ51190_1 or EFZ52694_1 or EFZ53423_1 or EFZ54309_1 or EFZ54596_1 or EFZ54652_1 or EFZ55245_1 or EFZ55333_1 | -
D Tagatose transport via diffusion extracellular to periplasm | D-Tagatose [extracellular space] <=> D-Tagatose [periplasm] | several | - | EFZ49992_1 or EFZ54309_1 or EFZ54596_1 or EFZ54652_1 or EFZ55245_1 or EFZ55333_1 | -
D-tartrate transport via diffusion (extracellular to periplasm) | D-tartrate [extracellular space] <=> D-tartrate [periplasm] | several | - | EFZ51190_1 or EFZ54309_1 or EFZ54596_1 or EFZ54652_1 or EFZ55245_1 or EFZ55333_1 | -
Tartrate transport via diffusion (extracellular to periplasm) | L-tartrate [extracellular space] <=> L-tartrate [periplasm] | several | - | EFZ51190_1 or EFZ54309_1 or EFZ54596_1 or EFZ54652_1 or EFZ55245_1 or EFZ55333_1 | -
Taurine transport via diffusion (extracellular to periplasm) | Taurine [extracellular space] <=> Taurine [periplasm] | several | - | EFZ51190_1 or EFZ52694_1 or EFZ53423_1 or EFZ54309_1 or EFZ54596_1 or EFZ54652_1 or EFZ55245_1 or EFZ55333_1 | -
Thiocyanate transport via diffusion (extracellular to periplasm) | Thiocyanate [extracellular space] <=> Thiocyanate [periplasm] | several | - | EFZ51190_1 or EFZ54309_1 or EFZ54596_1 or EFZ54652_1 or EFZ55245_1 or EFZ55333_1 | -
Tetrathionate transport via diffusion extracellular to periplasm | Tetrathionate [extracellular space] <=> Tetrathionate [periplasm] | several | - | EFZ49992_1 or EFZ54309_1 or EFZ54596_1 or EFZ54652_1 or EFZ55245_1 or EFZ55333_1 | -
Thymidine transport via diffusion (extracellular to periplasm) | Thymidine [extracellular space] <=> Thymidine [periplasm] | several | - | EFZ51190_1 or EFZ54309_1 or EFZ54596_1 or EFZ54652_1 or EFZ55245_1 or EFZ55333_1 | -
Thiamine transport via diffusion (extracellular to periplasm) | Thiamin [extracellular space] <=> Thiamin [periplasm] | several | - | EFZ51190_1 or EFZ54309_1 or EFZ54596_1 or EFZ54652_1 or EFZ55245_1 or EFZ55333_1 | -
Phospho-L-threonine transport via diffusion (extracellular to periplasm) | L-Threonine O-3-phosphate [extracellular space] <=> L-Threonine O-3-phosphate [periplasm] | several | - | EFZ51190_1 or EFZ54309_1 or EFZ54596_1 or EFZ54652_1 or EFZ55245_1 or EFZ55333_1 | -
L-threonine transport via diffusion (extracellular to periplasm) | L-Threonine [extracellular space] <=> L-Threonine [periplasm] | several | - | EFZ51190_1 or EFZ54309_1 or EFZ54596_1 or EFZ54652_1 or EFZ55245_1 or EFZ55333_1 | -
Thymine transport via diffusion (extracellular to periplasm) | Thymine [extracellular space] <=> Thymine [periplasm] | several | - | EFZ51190_1 or EFZ54309_1 or EFZ54596_1 or EFZ54652_1 or EFZ55245_1 or EFZ55333_1 | -
Trimethylamine N-oxide transport via diffusion (extracellular to periplasm) | Trimethylamine N-oxide [extracellular space] <=> Trimethylamine N-oxide [periplasm] | several | - | EFZ51190_1 or EFZ54309_1 or EFZ54596_1 or EFZ54652_1 or EFZ55245_1 or EFZ55333_1 | -
Trimethylamine transport via diffusion (extracellular to periplasm) | Trimethylamine [extracellular space] <=> Trimethylamine [periplasm] | several | - | EFZ51190_1 or EFZ54309_1 or EFZ54596_1 or EFZ54652_1 or EFZ55245_1 or EFZ55333_1 | -
Trehalose transport via diffusion (extracellular to periplasm) | Trehalose [extracellular space] <=> Trehalose [periplasm] | several | - | EFZ51190_1 or EFZ54309_1 or EFZ54596_1 or EFZ54652_1 or EFZ55245_1 or EFZ55333_1 | -
L-tryptophan transport via diffusion (extracellular to periplasm) | L-Tryptophan [extracellular space] <=> L-Tryptophan [periplasm] | several | - | EFZ51190_1 or EFZ54309_1 or EFZ54596_1 or EFZ54652_1 or EFZ55245_1 or EFZ55333_1 | -
Thiosulfate transport via diffusion (extracellular to periplasm) | Thiosulfate [extracellular space] <=> Thiosulfate [periplasm] | several | - | EFZ51190_1 or EFZ52694_1 or EFZ53423_1 or EFZ54309_1 or EFZ54596_1 or EFZ54652_1 or EFZ55245_1 or EFZ55333_1 | -
Tetracycline transport via diffusion (extracellular to periplasm) | Tetracycline [extracellular space] <=> Tetracycline [periplasm] | several | - | EFZ51190_1 or EFZ54309_1 or EFZ54596_1 or EFZ54652_1 or EFZ55245_1 or EFZ55333_1 | -
Tyramine transport via diffusion (extracellular to periplasm) | Tyramine [extracellular space] <=> Tyramine [periplasm] | several | - | EFZ51190_1 or EFZ54309_1 or EFZ54596_1 or EFZ54652_1 or EFZ55245_1 or EFZ55333_1 | -
Phopho-L-tyrosine transport via diffusion (extracellular to periplasm) | Phosphotyrosine [extracellular space] <=> Phosphotyrosine [periplasm] | several | - | EFZ51190_1 or EFZ54309_1 or EFZ54596_1 or EFZ54652_1 or EFZ55245_1 or EFZ55333_1 | -
L-tyrosine transport via diffusion (extracellular to periplasm) | L-Tyrosine [extracellular space] <=> L-Tyrosine [periplasm] | several | - | EFZ51190_1 or EFZ54309_1 or EFZ54596_1 or EFZ54652_1 or EFZ55245_1 or EFZ55333_1 | -
UDP-N-acetyl-D-glucosamine transport via diffusion (extracellular to periplasm) | UDP-N-acetyl-D-glucosamine [extracellular space] <=> UDP-N-acetyl-D-glucosamine [periplasm] | several | - | EFZ51190_1 or EFZ54309_1 or EFZ54596_1 or EFZ54652_1 or EFZ55245_1 or EFZ55333_1 | -
UDP-N-acetyl-D-galactosamine transport via diffusion (extracellular to periplasm) | UDP-N-acetyl-D-galactosamine [extracellular space] <=> UDP-N-acetyl-D-galactosamine [periplasm] | several | - | EFZ51190_1 or EFZ54309_1 or EFZ54596_1 or EFZ54652_1 or EFZ55245_1 or EFZ55333_1 | -
UDPgalactose transport via diffusion (extracellular to periplasm) | UDPgalactose [extracellular space] <=> UDPgalactose [periplasm] | several | - | EFZ51190_1 or EFZ54309_1 or EFZ54596_1 or EFZ54652_1 or EFZ55245_1 or EFZ55333_1 | -
UDP-D-glucuronate transport via diffusion (extracellular to periplasm) | UDP-D-glucuronate [extracellular space] <=> UDP-D-glucuronate [periplasm] | several | - | EFZ51190_1 or EFZ54309_1 or EFZ54596_1 or EFZ54652_1 or EFZ55245_1 or EFZ55333_1 | -
UDPglucose transport via diffusion (extracellular to periplasm) | UDPglucose [extracellular space] <=> UDPglucose [periplasm] | several | - | EFZ51190_1 or EFZ54309_1 or EFZ54596_1 or EFZ54652_1 or EFZ55245_1 or EFZ55333_1 | -
UMP transport via diffusion (extracellular to periplasm) | UMP [extracellular space] <=> UMP [periplasm] | several | - | EFZ51190_1 or EFZ54309_1 or EFZ54596_1 or EFZ54652_1 or EFZ55245_1 or EFZ55333_1 | -
Uracil transport via diffusion (extracellular to periplasm) | Uracil [extracellular space] <=> Uracil [periplasm] | several | - | EFZ51190_1 or EFZ54309_1 or EFZ54596_1 or EFZ54652_1 or EFZ55245_1 or EFZ55333_1 | -
Urea transport via diffusion (extracellular to periplasm) | Urea [extracellular space] <=> Urea [periplasm] | several | - | EFZ51190_1 or EFZ54309_1 or EFZ54596_1 or EFZ54652_1 or EFZ55245_1 or EFZ55333_1 | -
L-valine transport via diffusion (extracellular to periplasm) | L-Valine [extracellular space] <=> L-Valine [periplasm] | several | - | EFZ51190_1 or EFZ52694_1 or EFZ53423_1 or EFZ54309_1 or EFZ54596_1 or EFZ54652_1 or EFZ55245_1 or EFZ55333_1 | -
Xanthine transport via diffusion (extracellular to periplasm) | Xanthine [extracellular space] <=> Xanthine [periplasm] | several | - | EFZ51190_1 or EFZ54309_1 or EFZ54596_1 or EFZ54652_1 or EFZ55245_1 or EFZ55333_1 | -
XMP transport via diffusion (extracellular to periplasm) | Xanthosine 5'-phosphate [extracellular space] <=> Xanthosine 5'-phosphate [periplasm] | several | - | EFZ51190_1 or EFZ54309_1 or EFZ54596_1 or EFZ54652_1 or EFZ55245_1 or EFZ55333_1 | -
Xanthosine transport via diffusion (extracellular to periplasm) | Xanthosine [extracellular space] <=> Xanthosine [periplasm] | several | - | EFZ51190_1 or EFZ54309_1 or EFZ54596_1 or EFZ54652_1 or EFZ55245_1 or EFZ55333_1 | -
D-xylose transport via diffusion (extracellular to periplasm) | D-Xylose [extracellular space] <=> D-Xylose [periplasm] | several | - | EFZ51190_1 or EFZ54309_1 or EFZ54596_1 or EFZ54652_1 or EFZ55245_1 or EFZ55333_1 | -
L-xylulose transport via diffusion (extracellular to periplasm) | L-Xylulose [extracellular space] <=> L-Xylulose [periplasm] | several | - | EFZ51190_1 or EFZ54309_1 or EFZ54596_1 or EFZ54652_1 or EFZ55245_1 or EFZ55333_1 | -
Zinc (Zn+2) transport via diffusion (extracellular to periplasm) | Zinc [extracellular space] <=> Zinc [periplasm] | several | - | EFZ51190_1 or EFZ52694_1 or EFZ53423_1 or EFZ54309_1 or EFZ54596_1 or EFZ54652_1 or EFZ55245_1 or EFZ55333_1 | -

Subsystem: Transport, Outer Membrane Porin